Exchange and demand reactions in an organism or community that the file does not name
Subsystem of GFM_TBhypometabat3838_SEED_model (celawson87/reverseEcology), a genome-scale metabolic model of an organism or community that the file does not name. It holds 37 reactions.

Boundary reactions, extracellular_0, both ways: met-L-ala-L; L-Valine; Ala-Leu; Gly-Cys; Phosphate; Gly-Tyr; Glycerol-3-phosphate; K+; Cys-Gly; ala-L-glu-L; gly-asp-L; Ala-His; Gly-Leu; ala-L-asp-L; Ala-Gln; L-Isoleucine; NH3; L-Leucine; Fe2+; Cl-; gly-glu-L; Gly-Gln; gly-asn-L; Sulfate; L-alanylglycine; Gly-Met; Xylose; Gly-Phe; Urea; ala-L-Thr-L; gly-pro-L; Mg; fe3; H2O; CO2; O2.
Boundary reactions, cytosol_0, both ways: Biomass.